# Metabolic pathways - Rhodococcus koreensis (part 11 of 12)
KEGG pathway rko01100
Organism: Rhodococcus koreensis (Prokaryotes > Bacteria > Actinomycetota > Rhodococcus)
The steps and any description are KEGG's general ones. This genome's genes are matched to them by orthology.

Further reactions
- Dopamine <=> 3,4-Dihydroxyphenylacetaldehyde. Dopamine + H2O + Oxygen <=> 3,4-Dihydroxyphenylacetaldehyde + Ammonia + Hydrogen peroxide (R04300, EC 1.4.3.21, 1.4.3.4). Catalysed by monoamine oxidase: JWS14_08970, JWS14_31245; primary-amine oxidase: JWS14_13620, JWS14_14925, JWS14_30665.
- 3-Methoxytyramine <=> 3-Methoxy-4-hydroxyphenylacetaldehyde. 3-Methoxytyramine + H2O + Oxygen <=> 3-Methoxy-4-hydroxyphenylacetaldehyde + Hydrogen peroxide + Ammonia (R04890, EC 1.4.3.4). Catalysed by monoamine oxidase: JWS14_08970, JWS14_31245.
- 3-Methoxy-4-hydroxyphenylacetaldehyde <=> Homovanillate. 3-Methoxy-4-hydroxyphenylacetaldehyde + NAD+ + H2O <=> Homovanillate + NADH + H+ (R04888, EC 1.2.1.5). Catalysed by aldehyde dehydrogenase (NAD(P)+): JWS14_08805.
- 3-Methoxy-4-hydroxyphenylacetaldehyde <=> Homovanillate. 3-Methoxy-4-hydroxyphenylacetaldehyde + NADP+ + H2O <=> Homovanillate + NADPH + H+ (R04889, EC 1.2.1.5). Catalysed by aldehyde dehydrogenase (NAD(P)+): JWS14_08805.
- 5-Oxoproline <=> L-Glutamate. ATP + 5-Oxoproline + 2 H2O <=> ADP + Orthophosphate + L-Glutamate (R00251, EC 3.5.2.9). Catalysed by 5-oxoprolinase (ATP-hydrolysing) subunit A: JWS14_16600, JWS14_17905, JWS14_18295, JWS14_24215.
- Propanoate <=> Propanoyl-CoA. ATP + Propanoate + CoA <=> ADP + Orthophosphate + Propanoyl-CoA (R00920, EC 6.2.1.13). Catalysed by acetate---CoA ligase (ADP-forming): JWS14_02550, JWS14_43760.
- Propanoate <=> Propanoyl-CoA. ATP + Propanoate + CoA <=> AMP + Diphosphate + Propanoyl-CoA (R00925, EC 6.2.1.1, 6.2.1.17). Catalysed by acetyl-CoA synthetase: JWS14_08285, JWS14_14520, JWS14_16195, acs, JWS14_25760, JWS14_35710; propionyl-CoA synthetase: JWS14_27595, JWS14_38130, JWS14_48870.
- Propanoate <=> Propanoyl-CoA. Acetyl-CoA + Propanoate <=> Acetate + Propanoyl-CoA (R00928, EC 2.8.3.1). Catalysed by propionate CoA-transferase: JWS14_12595.
- Propanoate <=> Propanoyl phosphate. ATP + Propanoate <=> ADP + Propanoyl phosphate (R01353, EC 2.7.2.1). Catalysed by acetate kinase: JWS14_11470.
- D-Tagatose 6-phosphate <=> D-Tagatose 1,6-bisphosphate. D-Tagatose 6-phosphate + ATP <=> D-Tagatose 1,6-bisphosphate + ADP (R03236, EC 2.7.1.11). Catalysed by 6-phosphofructokinase 2: JWS14_01050; ATP-dependent phosphofructokinase / diphosphate-dependent phosphofructokinase: JWS14_35140.
- D-Tagatose 6-phosphate <=> D-Tagatose 1,6-bisphosphate. CTP + D-Tagatose 6-phosphate <=> CDP + D-Tagatose 1,6-bisphosphate (R03237, EC 2.7.1.11). Catalysed by 6-phosphofructokinase 2: JWS14_01050.
- D-Tagatose 6-phosphate <=> D-Tagatose 1,6-bisphosphate. UTP + D-Tagatose 6-phosphate <=> UDP + D-Tagatose 1,6-bisphosphate (R03238, EC 2.7.1.11). Catalysed by 6-phosphofructokinase 2: JWS14_01050.
- D-Tagatose 6-phosphate <=> D-Tagatose 1,6-bisphosphate. ITP + D-Tagatose 6-phosphate <=> IDP + D-Tagatose 1,6-bisphosphate (R03239, EC 2.7.1.11). Catalysed by 6-phosphofructokinase 2: JWS14_01050.
- myo-Inositol 4-phosphate <=> myo-Inositol. myo-Inositol 4-phosphate + H2O <=> myo-Inositol + Orthophosphate (R01186, EC 3.1.3.25). Catalysed by myo-inositol-1(or 4)-monophosphatase: JWS14_05320, JWS14_36795.
- Glycerone <=> Glycerone phosphate. Phosphoenolpyruvate + Glycerone <=> Pyruvate + Glycerone phosphate (R01012, EC 2.7.1.121). Catalysed by phosphoenolpyruvate---glycerone phosphotransferase subunit DhaL: dhaL (JWS14_15755).
- Agmatine <=> N-Carbamoylputrescine. Agmatine + H2O <=> N-Carbamoylputrescine + Ammonia (R01416, EC 3.5.3.12). Catalysed by agmatine deiminase: JWS14_02000, JWS14_02040, JWS14_23720, JWS14_30635.
- N-Carbamoylputrescine <=> Putrescine. N-Carbamoylputrescine + H2O <=> Putrescine + CO2 + Ammonia (R01152, EC 3.5.1.53). Catalysed by N-carbamoylputrescine amidase: JWS14_01770, JWS14_02005, JWS14_23725, JWS14_30640.
- Putrescine <=> 4-Aminobutyraldehyde. Putrescine + Oxygen + H2O <=> 4-Aminobutyraldehyde + Ammonia + Hydrogen peroxide (R01151, EC 1.4.3.10). Catalysed by putrescine oxidase: JWS14_30710.
- 4-Aminobutyraldehyde <=> 4-Aminobutanoate. 4-Aminobutyraldehyde + NADP+ + H2O <=> 4-Aminobutanoate + NADPH + H+ (R01986, EC 1.2.1.3). Catalysed by aldehyde dehydrogenase (NAD+): JWS14_00300, JWS14_03985, JWS14_08980, JWS14_10805, JWS14_14580, JWS14_16015, JWS14_16080, JWS14_16220, JWS14_16645, JWS14_20740, JWS14_25025, JWS14_25710, JWS14_25755, JWS14_28405, JWS14_38960, JWS14_41485, JWS14_41660, JWS14_42060, JWS14_44075, JWS14_44210, JWS14_44425.
- 4-Aminobutyraldehyde <=> 4-Aminobutanoate. 4-Aminobutyraldehyde + NAD+ + H2O <=> 4-Aminobutanoate + NADH + H+ (R02549, EC 1.2.1.19, 1.2.1.3). Catalysed by aldehyde dehydrogenase (NAD+): JWS14_00300, JWS14_03985, JWS14_08980, JWS14_10805, JWS14_14580, JWS14_16015, JWS14_16080, JWS14_16220, JWS14_16645, JWS14_20740, JWS14_25025, JWS14_25710, JWS14_25755, JWS14_28405, JWS14_38960, JWS14_41485, JWS14_41660, JWS14_42060, JWS14_44075, JWS14_44210, JWS14_44425; aminobutyraldehyde dehydrogenase: JWS14_04090, JWS14_14705, JWS14_18020, JWS14_38410.
- N-Methylputrescine <=> 1-Methylpyrrolinium. N-Methylputrescine + Oxygen + H+ <=> 1-Methylpyrrolinium + Hydrogen peroxide + Ammonia (R04027, EC 1.4.3.21). Catalysed by primary-amine oxidase: JWS14_13620, JWS14_14925, JWS14_30665.
- Putrescine <=> 4-Aminobutyraldehyde. Putrescine + Pyruvate <=> 4-Aminobutyraldehyde + L-Alanine (R08714, EC 2.6.1.113). Catalysed by putrescine---pyruvate transaminase: JWS14_36650.
- L-Noradrenaline <=> 3,4-Dihydroxymandelaldehyde. L-Noradrenaline + H2O + Oxygen <=> 3,4-Dihydroxymandelaldehyde + Ammonia + Hydrogen peroxide (R02532, EC 1.4.3.4). Catalysed by monoamine oxidase: JWS14_08970, JWS14_31245.
- 3,4-Dihydroxymandelaldehyde <=> L-Adrenaline. L-Adrenaline + H2O + Oxygen <=> 3,4-Dihydroxymandelaldehyde + Methylamine + Hydrogen peroxide (R02919, EC 1.4.3.4). Catalysed by monoamine oxidase: JWS14_08970, JWS14_31245.
- L-Metanephrine <=> 3-Methoxy-4-hydroxyphenylglycolaldehyde. L-Metanephrine + H2O + Oxygen <=> 3-Methoxy-4-hydroxyphenylglycolaldehyde + Hydrogen peroxide + Methylamine (R04894, EC 1.4.3.4). Catalysed by monoamine oxidase: JWS14_08970, JWS14_31245.
- 3-Methoxy-4-hydroxyphenylglycolaldehyde <=> 3-Methoxy-4-hydroxymandelate. 3-Methoxy-4-hydroxyphenylglycolaldehyde + NAD+ + H2O <=> 3-Methoxy-4-hydroxymandelate + NADH + H+ (R04891, EC 1.2.1.5). Catalysed by aldehyde dehydrogenase (NAD(P)+): JWS14_08805.
- 3-Methoxy-4-hydroxyphenylglycolaldehyde <=> 3-Methoxy-4-hydroxymandelate. 3-Methoxy-4-hydroxyphenylglycolaldehyde + NADP+ + H2O <=> 3-Methoxy-4-hydroxymandelate + NADPH + H+ (R04892, EC 1.2.1.5). Catalysed by aldehyde dehydrogenase (NAD(P)+): JWS14_08805.
- 3,4-Dihydroxymandelaldehyde <=> 3,4-Dihydroxyphenylethyleneglycol. 3,4-Dihydroxyphenylethyleneglycol + NAD+ <=> 3,4-Dihydroxymandelaldehyde + NADH + H+ (R04880, EC 1.1.1.1). Catalysed by alcohol dehydrogenase: JWS14_03915, JWS14_20945, JWS14_40310; S-(hydroxymethyl)glutathione dehydrogenase / alcohol dehydrogenase: JWS14_06250, JWS14_20680, JWS14_42700, JWS14_43045, JWS14_45605; alcohol dehydrogenase, propanol-preferring: JWS14_20945, JWS14_11240, JWS14_14230, adhP, JWS14_26305.
- 3,4-Dihydroxymandelaldehyde <=> 3,4-Dihydroxymandelate. 3,4-Dihydroxymandelaldehyde + NAD+ + H2O <=> 3,4-Dihydroxymandelate + NADH + H+ (R04882, EC 1.2.1.5). Catalysed by aldehyde dehydrogenase (NAD(P)+): JWS14_08805.
- 3,4-Dihydroxymandelaldehyde <=> 3,4-Dihydroxymandelate. 3,4-Dihydroxymandelaldehyde + NADP+ + H2O <=> 3,4-Dihydroxymandelate + NADPH + H+ (R04883, EC 1.2.1.5). Catalysed by aldehyde dehydrogenase (NAD(P)+): JWS14_08805.
- L-Normetanephrine <=> 3-Methoxy-4-hydroxyphenylglycolaldehyde. L-Normetanephrine + H2O + Oxygen <=> 3-Methoxy-4-hydroxyphenylglycolaldehyde + Ammonia + Hydrogen peroxide (R04893, EC 1.4.3.4). Catalysed by monoamine oxidase: JWS14_08970, JWS14_31245.
- Creatine <=> Sarcosine. Creatine + H2O <=> Sarcosine + Urea (R01566, EC 3.5.3.3). Catalysed by creatinase: JWS14_09375.
- Creatinine <=> Creatine. Creatinine + H2O <=> Creatine (R01884, EC 3.5.2.10). Catalysed by creatinine amidohydrolase: JWS14_45315.
- Creatinine <=> N-Methylhydantoin. Creatinine + H2O <=> N-Methylhydantoin + Ammonia (R02922, EC 3.5.4.21). Catalysed by cytosine/creatinine deaminase: JWS14_28275.
- N-Methylhydantoin <=> N-Carbamoylsarcosine. ATP + N-Methylhydantoin + 2 H2O <=> ADP + Orthophosphate + N-Carbamoylsarcosine (R03187, EC 3.5.2.14). Catalysed by N-methylhydantoinase A: JWS14_16000, JWS14_16235, JWS14_18365, JWS14_19415, JWS14_43160; N-methylhydantoinase B: JWS14_16005, JWS14_16230, JWS14_18360, JWS14_43155.
- L-Glutamate 5-semialdehyde <=> L-Glutamate. L-Glutamate 5-semialdehyde + NAD+ + H2O <=> L-Glutamate + NADH + H+ (R00245, EC 1.2.1.88). Catalysed by 1-pyrroline-5-carboxylate dehydrogenase: pruA.
- 3'-Phosphoadenylyl sulfate <=> Adenylyl sulfate. 3'-Phosphoadenylyl sulfate + H2O <=> Adenylyl sulfate + Orthophosphate (R00508, EC 3.1.3.7). Catalysed by 3'(2'), 5'-bisphosphate nucleotidase: JWS14_07795; bifunctional oligoribonuclease and PAP phosphatase NrnA: JWS14_35975.
- Parapyruvate <=> Pyruvate. Parapyruvate <=> 2 Pyruvate (R00008, EC 4.1.3.17). Catalysed by 4-hydroxy-4-methyl-2-oxoglutarate aldolase: JWS14_16565, JWS14_17120, JWS14_39995, JWS14_40265, JWS14_46980.
- 2-Dehydro-3-deoxy-L-galactonate <=> (4S)-4,6-Dihydroxy-2,5-dioxohexanoate. 2-Dehydro-3-deoxy-L-galactonate + NAD+ <=> (4S)-4,6-Dihydroxy-2,5-dioxohexanoate + NADH + H+ (R11035, EC 1.1.1.389). Catalysed by 2-dehydro-3-deoxy-L-galactonate 5-dehydrogenase: JWS14_17415.
- D-Galactose <=> D-Tagatose (R13545, EC 5.3.1.4). Catalysed by L-arabinose isomerase: JWS14_22345.
- UDP-L-arabinose <=> UDP-L-arabinofuranose (R09009, EC 5.4.99.9). Catalysed by UDP-galactopyranose mutase: glf.
- Raffinose <=> Sucrose. Raffinose + H2O <=> D-Galactose + Sucrose (R01103, EC 3.2.1.22). Catalysed by alpha-galactosidase: JWS14_30110.
- Melibiose <=> D-Glucose. Melibiose + H2O <=> D-Galactose + D-Glucose (R01101, EC 3.2.1.22). Catalysed by alpha-galactosidase: JWS14_30110.
- D-Gal alpha 1->6D-Gal alpha 1->6D-Glucose <=> D-Galactose. D-Gal alpha 1->6D-Gal alpha 1->6D-Glucose + H2O <=> D-Galactose + Melibiose (R05549, EC 3.2.1.22). Catalysed by alpha-galactosidase: JWS14_30110.
- Raffinose <=> Stachyose. Stachyose + H2O <=> Raffinose + D-Galactose (R03634, EC 3.2.1.22). Catalysed by alpha-galactosidase: JWS14_30110.
- sn-Glycerol 3-phosphate <=> Glycerol. sn-Glycerol 3-phosphate + H2O <=> Glycerol + Orthophosphate (R00841, EC 3.1.3.21). Catalysed by glycerol-1-phosphatase: JWS14_04895.
- sn-Glycerol 3-phosphate <=> Glycerone phosphate. sn-Glycerol 3-phosphate + NAD+ <=> Glycerone phosphate + NADH + H+ (R00842, EC 1.1.1.94). Catalysed by glycerol-3-phosphate dehydrogenase (NAD(P)+): JWS14_12495, JWS14_35270.
- sn-Glycerol 3-phosphate <=> Glycerone phosphate. sn-Glycerol 3-phosphate + NADP+ <=> Glycerone phosphate + NADPH + H+ (R00844, EC 1.1.1.94). Catalysed by glycerol-3-phosphate dehydrogenase (NAD(P)+): JWS14_12495, JWS14_35270.
- sn-Glycerol 3-phosphate <=> Glycerol. ATP + Glycerol <=> ADP + sn-Glycerol 3-phosphate (R00847, EC 2.7.1.30). Catalysed by glycerol kinase: glpK (JWS14_34085).
- sn-Glycerol 3-phosphate <=> Glycerone phosphate. sn-Glycerol 3-phosphate + FAD <=> Glycerone phosphate + FADH2 (R00848, EC 1.1.5.3). Catalysed by glycerol-3-phosphate dehydrogenase: JWS14_24795, glpD (JWS14_34090), JWS14_36475.
- Acylglycerone phosphate <=> O-Alkylglycerone phosphate. Acylglycerone phosphate + Long-chain alcohol <=> O-Alkylglycerone phosphate + Long-chain acid anion (R04311, EC 2.5.1.26). Catalysed by alkyldihydroxyacetonephosphate synthase: JWS14_28000.
- 1,2-Diacyl-sn-glycerol <=> Phosphatidate. ATP + 1,2-Diacyl-sn-glycerol <=> ADP + Phosphatidate (R02240, EC 2.7.1.107). Catalysed by diacylglycerol kinase (ATP): JWS14_28005.
- N-Acetyl-D-glucosamine 6-phosphate <=> D-Glucosamine 6-phosphate. N-Acetyl-D-glucosamine 6-phosphate + H2O <=> D-Glucosamine 6-phosphate + Acetate (R02059, EC 3.5.1.25). Catalysed by N-acetylglucosamine-6-phosphate deacetylase: JWS14_07935.
- Lactosylceramide <=> Globotriaosylceramide. H2O + Globotriaosylceramide <=> D-Galactose + Lactosylceramide (R05961, EC 3.2.1.22). Catalysed by alpha-galactosidase: JWS14_30110.
- Ethanolamine <=> Acetaldehyde. Ethanolamine <=> Acetaldehyde + Ammonia (R00749, EC 4.3.1.7). Catalysed by ethanolamine ammonia-lyase large subunit: JWS14_33170; ethanolamine ammonia-lyase small subunit: eutC (JWS14_33175).
- CDP-diacylglycerol <=> Phosphatidylglycerophosphate. CDP-diacylglycerol + sn-Glycerol 3-phosphate <=> CMP + Phosphatidylglycerophosphate (R01801, EC 2.7.8.5). Catalysed by CDP-diacylglycerol---glycerol-3-phosphate 3-phosphatidyltransferase: pgsA (JWS14_36435).
- CDP-diacylglycerol + Phosphatidylglycerol <=> Cardiolipin. Phosphatidylglycerol + CDP-diacylglycerol <=> Cardiolipin + CMP (R02030, EC 2.7.8.41). Catalysed by cardiolipin synthase (CMP-forming): JWS14_04760.
- D-Glucose 6-phosphate <=> D-Glucose. ATP + D-Glucose <=> ADP + D-Glucose 6-phosphate (R00299, EC 2.7.1.2). Catalysed by glucokinase: JWS14_05795, JWS14_06990, JWS14_23200, JWS14_28420.
- D-Glucose 6-phosphate <=> D-Fructose 6-phosphate (R00771, EC 5.3.1.9). Catalysed by glucose-6-phosphate isomerase: pgi.
- D-Glucose 6-phosphate <=> 1D-myo-Inositol 3-phosphate (R07324, EC 5.5.1.4). Catalysed by myo-inositol-1-phosphate synthase: JWS14_18150.
- D-Ornithine <=> D-Arginine. D-Arginine + H2O <=> D-Ornithine + Urea (R02458, EC 3.5.3.10). Catalysed by guanidinobutyrase / D-arginase: speB (JWS14_15425), speB (JWS14_18520).
- Glutathione <=> Cys-Gly. Glutathione + H2O <=> Cys-Gly + L-Glutamate (R00494, EC 3.4.19.13). Catalysed by gamma-glutamyltranspeptidase / glutathione hydrolase: ggt (JWS14_23045), JWS14_23680, JWS14_42260.
- Cys-Gly <=> Glycine + L-Cysteine. Cys-Gly + H2O <=> L-Cysteine + Glycine (R00899, EC 3.4.11.1, 3.4.11.2). Catalysed by leucyl aminopeptidase: JWS14_05965; aminopeptidase N: pepN (JWS14_07115), pepN (JWS14_09925).
- Glutathione <=> (5-L-Glutamyl)-L-amino acid. Glutathione + L-Amino acid <=> Cys-Gly + (5-L-Glutamyl)-L-amino acid (R01262, EC 2.3.2.2). Catalysed by gamma-glutamyltranspeptidase / glutathione hydrolase: ggt, JWS14_23680, JWS14_42260.
- R-S-Glutathione <=> R-S-Cysteinylglycine. R-S-Glutathione + H2O <=> R-S-Cysteinylglycine + L-Glutamate (R03916, EC 2.3.2.2). Catalysed by gamma-glutamyltranspeptidase / glutathione hydrolase: ggt, JWS14_23680, JWS14_42260.
- R-S-Cysteinylglycine <=> S-Substituted L-cysteine. R-S-Cysteinylglycine + H2O <=> S-Substituted L-cysteine + Glycine (R04951, EC 3.4.11.1, 3.4.11.2). Catalysed by leucyl aminopeptidase: JWS14_05965; aminopeptidase N: pepN.
- Glutathione disulfide <=> Glutathione. Hydrogen peroxide + 2 Glutathione <=> Glutathione disulfide + 2 H2O (R00274, EC 1.11.1.9). Catalysed by glutathione peroxidase: JWS14_26705.
- L-Fucose <=> L-Fucono-1,5-lactone. L-Fucose + NAD+ <=> L-Fucono-1,5-lactone + NADH + H+ (R08926, EC 1.1.1.122). Catalysed by D-threo-aldose 1-dehydrogenase: JWS14_12545, JWS14_19525.
- Nitroalkane <=> Nitrite. Ethylnitronate + Oxygen + Reduced FMN <=> Acetaldehyde + Nitrite + FMN + H2O (R00025, EC 1.13.12.16). Catalysed by nitronate monooxygenase: JWS14_04275, JWS14_06605, JWS14_21655.
- Peptide <=> L-Proline. Peptide + H2O <=> L-Proline + Peptide (R00135, EC 3.4.11.5). Catalysed by proline iminopeptidase: pip (JWS14_06070), pip (JWS14_17240).
- (R)-Malate <=> Pyruvate. (R)-Malate + NAD+ <=> Pyruvate + CO2 + NADH + H+ (R00215, EC 1.1.1.83). Catalysed by tartrate dehydrogenase/decarboxylase / D-malate dehydrogenase: JWS14_26520, JWS14_26535, JWS14_38165.
- 4-Carboxy-4-hydroxy-2-oxoadipate <=> Oxaloacetate. 4-Carboxy-4-hydroxy-2-oxoadipate <=> Oxaloacetate + Pyruvate (R00350, EC 4.1.3.17). Catalysed by 4-hydroxy-4-methyl-2-oxoglutarate aldolase: JWS14_16565, JWS14_17120, JWS14_39995, JWS14_40265, JWS14_46980.
- 4-Hydroxy-2-oxoglutarate <=> Glyoxylate. 4-Hydroxy-2-oxoglutarate <=> Pyruvate + Glyoxylate (R00470, EC 4.1.3.42). Catalysed by 2-dehydro-3-deoxyphosphogluconate aldolase / (4S)-4-hydroxy-2-oxoglutarate aldolase: eda, JWS14_12920, JWS14_13980.
- L-Asparagine <=> L-Aspartate. L-Asparagine + H2O <=> L-Aspartate + Ammonia (R00485, EC 3.5.1.1). Catalysed by L-asparaginase: JWS14_24060.
- Formamide <=> Ammonia. Formamide + H2O <=> Formate + Ammonia (R00524, EC 3.5.1.49). Catalysed by formamidase: JWS14_11100.
- Nitrile <=> Ammonia. Nitrile + 2 H2O <=> Carboxylate + Ammonia (R00540, EC 3.5.5.1). Catalysed by nitrilase: JWS14_00640.
- L-Asparagine <=> L-Aspartate. ATP + L-Aspartate + L-Glutamine + H2O <=> AMP + Diphosphate + L-Asparagine + L-Glutamate (R00578, EC 6.3.5.4). Catalysed by asparagine synthase (glutamine-hydrolysing): asnB (JWS14_05910), asnB (JWS14_27620).
- ITP <=> IMP. ITP + H2O <=> IMP + Diphosphate (R00720, EC 3.6.1.66). Catalysed by XTP/dITP diphosphohydrolase: rdgB; nucleoside triphosphate diphosphatase: JWS14_31520.
- ITP <=> IDP. ATP + IDP <=> ADP + ITP (R00722, EC 2.7.4.6). Catalysed by nucleoside-diphosphate kinase: ndk.
- Ethanol <=> Acetaldehyde. Ethanol + NADP+ <=> Acetaldehyde + NADPH + H+ (R00746, EC 1.1.1.2). Catalysed by alcohol dehydrogenase (NADP+): JWS14_11075, JWS14_46080.
- Ethanol <=> Acetaldehyde. Ethanol + NAD+ <=> Acetaldehyde + NADH + H+ (R00754, EC 1.1.1.1). Catalysed by alcohol dehydrogenase: JWS14_03915, JWS14_20945, JWS14_40310; S-(hydroxymethyl)glutathione dehydrogenase / alcohol dehydrogenase: JWS14_06250, JWS14_20680, JWS14_42700, JWS14_43045, JWS14_45605; alcohol dehydrogenase, propanol-preferring: JWS14_20945, JWS14_11240, JWS14_14230, adhP, JWS14_26305.
- Mannitol <=> D-Fructose. Mannitol + NAD+ <=> D-Fructose + NADH + H+ (R00868, EC 1.1.1.67). Catalysed by mannitol 2-dehydrogenase: JWS14_14785.
- D-Sorbitol <=> D-Fructose. D-Sorbitol + NAD+ <=> D-Fructose + NADH + H+ (R00875, EC 1.1.1.14). Catalysed by L-iditol 2-dehydrogenase: JWS14_14780.
- Dolichyl phosphate D-mannose <=> GDP-mannose + Dolichyl phosphate. GDP-mannose + Dolichyl phosphate <=> GDP + Dolichyl phosphate D-mannose (R01009, EC 2.4.1.83). Catalysed by dolichol-phosphate mannosyltransferase: JWS14_01370, JWS14_04365.
- D-Ribose <=> D-Ribose 5-phosphate. ATP + D-Ribose <=> ADP + D-Ribose 5-phosphate (R01051, EC 2.7.1.15). Catalysed by ribokinase: JWS14_06740.
- Butanal <=> Butanoyl-CoA. Butanal + CoA + NAD+ <=> Butanoyl-CoA + NADH + H+ (R01172, EC 1.2.1.10). Catalysed by acetaldehyde dehydrogenase: JWS14_19330, JWS14_24460, JWS14_31720, JWS14_41335, JWS14_47120.
- O-Acetyl-L-homoserine <=> L-Homocysteine. O-Acetyl-L-homoserine + Hydrogen sulfide <=> L-Homocysteine + Acetate (R01287, EC 2.5.1.49). Catalysed by O-acetylhomoserine (thiol)-lyase: JWS14_08960, JWS14_27895, JWS14_33935.
- 5-Methylcytosine <=> Thymine. 5-Methylcytosine + H2O <=> Thymine + Ammonia (R01411, EC 3.5.4.1). Catalysed by cytosine/creatinine deaminase: JWS14_28275.
- Cob(I)alamin <=> Cobamide coenzyme. ATP + Cob(I)alamin <=> Triphosphate + Cobamide coenzyme (R01492, EC 2.5.1.17). Catalysed by cob(I)alamin adenosyltransferase: JWS14_07570; cob(I)alamin adenosyltransferase: cobO.
- Deoxycytidine <=> dCMP. dCMP + H2O <=> Deoxycytidine + Orthophosphate (R01664, EC 3.1.3.5). Catalysed by 5'-nucleotidase: JWS14_22520; 5'-nucleotidase: JWS14_11650; 5'/3'-nucleotidase: JWS14_14590, JWS14_20760.
- Pyridoxal <=> Pyridoxamine. Pyridoxamine + H2O + Oxygen <=> Pyridoxal + Ammonia + Hydrogen peroxide (R01710, EC 1.4.3.5). Catalysed by pyridoxamine 5'-phosphate oxidase: pdxH, JWS14_31125.
- Pyridoxal <=> Pyridoxine. Pyridoxine + Oxygen <=> Pyridoxal + Hydrogen peroxide (R01711, EC 1.4.3.5). Catalysed by pyridoxamine 5'-phosphate oxidase: pdxH, JWS14_31125.
- (R)-S-Lactoylglutathione <=> (R)-Lactate. (R)-S-Lactoylglutathione + H2O <=> Glutathione + (R)-Lactate (R01736, EC 3.1.2.6). Catalysed by hydroxyacylglutathione hydrolase: JWS14_37190.
- O-Acetyl-L-homoserine <=> L-Homoserine. Acetyl-CoA + L-Homoserine <=> CoA + O-Acetyl-L-homoserine (R01776, EC 2.3.1.31). Catalysed by homoserine O-acetyltransferase/O-succinyltransferase: JWS14_33930.
- Quinate <=> 3-Dehydroquinate. Quinate + NAD+ <=> 3-Dehydroquinate + NADH + H+ (R01872, EC 1.1.1.24). Catalysed by quinate/shikimate dehydrogenase (NAD+): JWS14_06905, JWS14_09520, JWS14_12960.
- O-Acetyl-L-homoserine <=> L-Homocysteine. O-Acetyl-L-homoserine + Thiosulfate + Thioredoxin + H+ <=> L-Homocysteine + Sulfite + Thioredoxin disulfide + Acetate (R02026). Catalysed by cystathionine gamma-synthase: JWS14_31955; O-acetylhomoserine (thiol)-lyase: JWS14_08960, JWS14_27895, JWS14_33935.
- Imidazole-4-acetaldehyde <=> Imidazole-4-acetate. Imidazole-4-acetaldehyde + NAD+ + H2O <=> Imidazole-4-acetate + NADH + H+ (R04065, EC 1.2.1.3). Catalysed by aldehyde dehydrogenase (NAD+): JWS14_00300, JWS14_03985, JWS14_08980, JWS14_10805, JWS14_14580, JWS14_16015, JWS14_16080, JWS14_16220, JWS14_16645, JWS14_20740, JWS14_25025, JWS14_25710, JWS14_25755, JWS14_28405, JWS14_38960, JWS14_41485, JWS14_41660, JWS14_42060, JWS14_44075, JWS14_44210, JWS14_44425.
- N-Methylhistamine <=> Methylimidazole acetaldehyde. N-Methylhistamine + H2O + Oxygen <=> Methylimidazole acetaldehyde + Ammonia + Hydrogen peroxide (R04674, EC 1.4.3.4). Catalysed by monoamine oxidase: JWS14_08970, JWS14_31245.
- Methylimidazole acetaldehyde <=> Methylimidazoleacetic acid. Methylimidazole acetaldehyde + NAD+ + H2O <=> Methylimidazoleacetic acid + NADH + H+ (R04996, EC 1.2.1.5). Catalysed by aldehyde dehydrogenase (NAD(P)+): JWS14_08805.
- Nicotinamide-beta-riboside <=> Nicotinamide. Nicotinamide-beta-riboside + Orthophosphate <=> Nicotinamide + alpha-D-Ribose 1-phosphate (R02294, EC 2.4.2.1). Catalysed by purine-nucleoside phosphorylase: JWS14_34050.
- Nicotinamide-beta-riboside <=> Nicotinamide D-ribonucleotide. Nicotinamide D-ribonucleotide + H2O <=> Nicotinamide-beta-riboside + Orthophosphate (R02323, EC 3.1.3.5). Catalysed by 5'-nucleotidase: JWS14_22520; 5'-nucleotidase: JWS14_11650; 5'/3'-nucleotidase: JWS14_14590, JWS14_20760.
- Nicotinamide D-ribonucleotide <=> NAD+. NAD+ + H2O <=> AMP + Nicotinamide D-ribonucleotide (R00103, EC 3.6.1.22, 3.6.1.9). Catalysed by NAD+ diphosphatase: nudC; nucleoside triphosphate diphosphatase: JWS14_31520.
- Nicotinamide D-ribonucleotide <=> NAD+. ATP + Nicotinamide D-ribonucleotide <=> Diphosphate + NAD+ (R00137, EC 2.7.7.1, 2.7.7.18). Catalysed by nicotinate-nucleotide adenylyltransferase: JWS14_06710; HTH-type transcriptional regulator, transcriptional repressor of NAD biosynthesis genes: JWS14_09785.
- Nicotinamide D-ribonucleotide <=> Nicotinate D-ribonucleotide. Nicotinamide D-ribonucleotide + H2O <=> Nicotinate D-ribonucleotide + Ammonia (R02322, EC 3.5.1.42). Catalysed by nicotinamide-nucleotide amidase: JWS14_30180, JWS14_36440.
- Nicotinamide-beta-riboside <=> Nicotinamide D-ribonucleotide. ATP + Nicotinamide-beta-riboside <=> ADP + Nicotinamide D-ribonucleotide (R02324, EC 2.7.1.22). Catalysed by HTH-type transcriptional regulator, transcriptional repressor of NAD biosynthesis genes: JWS14_09785.
- L-Rhamnose <=> L-Rhamnulose (R02437, EC 5.3.1.14). Catalysed by L-rhamnose isomerase / sugar isomerase: rhaI (JWS14_17385), rhaI (JWS14_22340).
- L-Rhamnulose <=> L-Rhamnulose 1-phosphate. ATP + L-Rhamnulose <=> ADP + L-Rhamnulose 1-phosphate (R03014, EC 2.7.1.5). Catalysed by rhamnulokinase: JWS14_17395, JWS14_22355.
- 2-Dehydro-3-deoxy-L-rhamnonate <=> 2,4-Diketo-3-deoxy-L-fuconate. 2-Dehydro-3-deoxy-L-rhamnonate + NAD+ <=> 2,4-Diketo-3-deoxy-L-fuconate + NADH + H+ (R11339, EC 1.1.1.401). Catalysed by 2-dehydro-3-deoxy-L-rhamnonate dehydrogenase (NAD+): JWS14_09535, JWS14_41825.
- Deoxycytidine <=> Deoxyuridine. Deoxycytidine + H2O <=> Deoxyuridine + Ammonia (R02485, EC 3.5.4.5). Catalysed by cytidine deaminase: JWS14_33995.
- Deoxyuridine <=> dUMP. dUMP + H2O <=> Deoxyuridine + Orthophosphate (R02102, EC 3.1.3.5). Catalysed by 5'-nucleotidase: JWS14_22520; 5'-nucleotidase: JWS14_11650; 5'/3'-nucleotidase: JWS14_14590, JWS14_20760.
- Deoxyuridine <=> Uracil. Deoxyuridine + Orthophosphate <=> Uracil + 2-Deoxy-D-ribose 1-phosphate (R02484, EC 2.4.2.4, 2.4.2.1). Catalysed by thymidine phosphorylase: JWS14_34000; purine-nucleoside phosphorylase: JWS14_34050.
- beta-D-Fructose 6-phosphate <=> alpha-D-Glucose 6-phosphate. alpha-D-Glucose 6-phosphate <=> beta-D-Fructose 6-phosphate (R02740, EC 5.3.1.9). Catalysed by glucose-6-phosphate isomerase: pgi.
- 2-Deoxy-D-ribose 5-phosphate <=> D-Glyceraldehyde 3-phosphate. 2-Deoxy-D-ribose 5-phosphate <=> D-Glyceraldehyde 3-phosphate + Acetaldehyde (R01066, EC 4.1.2.4). Catalysed by deoxyribose-phosphate aldolase: JWS14_10695.
- 2-Deoxy-D-ribose 5-phosphate <=> Deoxyribose. 2-Deoxy-D-ribose 5-phosphate + ADP <=> Deoxyribose + ATP (R02750, EC 2.7.1.15). Catalysed by ribokinase: JWS14_06740.
- 3-Oxoacyl-[acyl-carrier protein] <=> (3R)-3-Hydroxyacyl-[acyl-carrier protein]. (3R)-3-Hydroxyacyl-[acyl-carrier protein] + NADP+ <=> 3-Oxoacyl-[acyl-carrier protein] + NADPH + H+ (R02767, EC 1.1.1.100). Catalysed by 3-oxoacyl-[acyl-carrier protein] reductase: JWS14_00290, fabG, JWS14_02710, JWS14_02720, JWS14_08295, JWS14_08765, JWS14_10845, JWS14_12160, JWS14_14305, JWS14_14980, JWS14_17030, JWS14_17710, JWS14_18440, JWS14_19005, JWS14_24195, JWS14_27070, JWS14_28490, JWS14_29430, JWS14_38840, JWS14_40220, JWS14_42115, JWS14_42390, JWS14_43850, JWS14_44160, JWS14_44795, JWS14_45010, JWS14_45970, JWS14_46055, JWS14_46125.
- UDP-N-acetylmuramoyl-L-alanine <=> UDP-N-acetylmuramoyl-L-alanyl-D-glutamate. ATP + UDP-N-acetylmuramoyl-L-alanine + D-Glutamate <=> ADP + Orthophosphate + UDP-N-acetylmuramoyl-L-alanyl-D-glutamate (R02783, EC 6.3.2.9). Catalysed by UDP-N-acetylmuramoylalanine--D-glutamate ligase: JWS14_05665.
- UDP-N-acetylmuramoyl-L-alanyl-gamma-D-glutamyl-L-lysine <=> UDPMurNAc(oyl-L-Ala-D-gamma-Glu-L-Lys-D-Ala-D-Ala). ATP + UDP-N-acetylmuramoyl-L-alanyl-gamma-D-glutamyl-L-lysine + D-Alanyl-D-alanine <=> ADP + Orthophosphate + UDPMurNAc(oyl-L-Ala-D-gamma-Glu-L-Lys-D-Ala-D-Ala) (R04573, EC 6.3.2.10). Catalysed by UDP-N-acetylmuramoyl-tripeptide--D-alanyl-D-alanine ligase: JWS14_05675.
- UDPMurNAc(oyl-L-Ala-D-gamma-Glu-L-Lys-D-Ala-D-Ala) <=> MurAc(oyl-L-Ala-D-gamma-Glu-L-Lys-D-Ala-D-Ala)-diphospho-undecaprenol. UDPMurNAc(oyl-L-Ala-D-gamma-Glu-L-Lys-D-Ala-D-Ala) + di-trans,poly-cis-Undecaprenyl phosphate <=> UMP + MurAc(oyl-L-Ala-D-gamma-Glu-L-Lys-D-Ala-D-Ala)-diphospho-undecaprenol (R05629, EC 2.7.8.13). Catalysed by phospho-N-acetylmuramoyl-pentapeptide-transferase: JWS14_05670.
- MurAc(oyl-L-Ala-D-gamma-Glu-L-Lys-D-Ala-D-Ala)-diphospho-undecaprenol <=> Undecaprenyl-diphospho-N-acetylmuramoyl-(N-acetylglucosamine)-L-alanyl-gamma-D-glutamyl-L-lysyl-D-alanyl-D-alanine. MurAc(oyl-L-Ala-D-gamma-Glu-L-Lys-D-Ala-D-Ala)-diphospho-undecaprenol + UDP-N-acetyl-alpha-D-glucosamine <=> Undecaprenyl-diphospho-N-acetylmuramoyl-(N-acetylglucosamine)-L-alanyl-gamma-D-glutamyl-L-lysyl-D-alanyl-D-alanine + UDP (R05662, EC 2.4.1.227). Catalysed by UDP-N-acetylglucosamine--N-acetylmuramyl-(pentapeptide) pyrophosphoryl-undecaprenol N-acetylglucosamine transferase: murG.
- Undecaprenyl-diphospho-N-acetylmuramoyl-(N-acetylglucosamine)-L-alanyl-gamma-D-glutamyl-L-lysyl-D-alanyl-D-alanine <=> Undecaprenyl-diphospho-N-acetylmuramoyl-(N-acetylglucosamine)-L-alanyl-D-isoglutaminyl-L-lysyl-D-alanyl-D-alanine. ATP + Undecaprenyl-diphospho-N-acetylmuramoyl-(N-acetylglucosamine)-L-alanyl-gamma-D-glutamyl-L-lysyl-D-alanyl-D-alanine + Ammonia <=> ADP + Orthophosphate + Undecaprenyl-diphospho-N-acetylmuramoyl-(N-acetylglucosamine)-L-alanyl-D-isoglutaminyl-L-lysyl-D-alanyl-D-alanine (R05030, EC 6.3.5.13). Catalysed by lipid II isoglutaminyl synthase (glutamine-hydrolysing): JWS14_22970; lipid II isoglutaminyl synthase (glutamine-hydrolysing): JWS14_22975.
- XTP <=> Xanthosine 5'-phosphate. XTP + H2O <=> Xanthosine 5'-phosphate + Diphosphate (R02720, EC 3.6.1.66). Catalysed by XTP/dITP diphosphohydrolase: rdgB.
- 5-Hydroxyindoleacetaldehyde <=> Serotonin. Serotonin + H2O + Oxygen <=> 5-Hydroxyindoleacetaldehyde + Ammonia + Hydrogen peroxide (R02908, EC 1.4.3.4). Catalysed by monoamine oxidase: JWS14_08970, JWS14_31245.
- Pantetheine <=> Pantetheine 4'-phosphate. ATP + Pantetheine <=> ADP + Pantetheine 4'-phosphate (R02971, EC 2.7.1.33). Catalysed by type I pantothenate kinase: JWS14_32020; type III pantothenate kinase: JWS14_23880.
- Reduced coenzyme F420 <=> Coenzyme F420. Coenzyme F420 + Hydrogen <=> Reduced coenzyme F420 (R03025, EC 1.12.98.1). Catalysed by coenzyme F420 hydrogenase subunit beta: JWS14_29705.
- UDP-N-acetylmuramoyl-L-alanine <=> UDP-N-acetylmuramate. ATP + UDP-N-acetylmuramate + L-Alanine <=> ADP + Orthophosphate + UDP-N-acetylmuramoyl-L-alanine (R03193, EC 6.3.2.8). Catalysed by UDP-N-acetylmuramate--alanine ligase: JWS14_05650.
- O-Acetyl-L-homoserine <=> L-Cystathionine. O-Acetyl-L-homoserine + L-Cysteine <=> L-Cystathionine + Acetate (R03217, EC 2.5.1.48). Catalysed by cystathionine gamma-synthase: JWS14_31955.
